Novobiocin biosynthesis - Klebsiella variicola KP5-1
KEGG pathway kpk00401
Organism: Klebsiella variicola KP5-1 (Prokaryotes > Bacteria > Enterobacteria > Klebsiella)
The steps and any description are KEGG's general ones. This genome's genes are matched to them by orthology.
Class: Metabolism > Biosynthesis of other secondary metabolites

Reactions
* L-Tyrosine <=> 3-(4-Hydroxyphenyl)pyruvate. L-Tyrosine + 2-Oxoglutarate <=> 3-(4-Hydroxyphenyl)pyruvate + L-Glutamate (R00734, EC 2.6.1.1, 2.6.1.57, 2.6.1.9). Catalysed by aspartate aminotransferase: A593_20480; aspartate aminotransferase: A593_19295; histidinol-phosphate aminotransferase: A593_02235; aromatic-amino-acid transaminase: A593_12285, A593_21660.
* Prephenate => 3-(4-Hydroxyphenyl)pyruvate. Prephenate + NAD+ <=> 3-(4-Hydroxyphenyl)pyruvate + CO2 + NADH + H+ (R01728, EC 1.3.1.12). Catalysed by chorismate mutase / prephenate dehydrogenase: tyrA (A593_04820).
